Roseibacterium-elongatum (paromita98/RECONSTRUCTION-OF-GENOME-SCALE-METABOLIC-MODEL): acetaldehyde biosynthesis I
Organism: Roseicyclus elongatus
17 reactions and 1 gene.

- NAD + Ethanol ⇌ H+ + NADH + Acetaldehyde in the cytosol. Ethanol:NAD+ oxidoreductase (EC 1.1.1.1), no gene assigned.
- NAD + Glycerol ⇌ H+ + NADH + D-Glyceraldehyde in the cytosol. Glycerol:NAD+ oxidoreductase (EC 1.1.1.1), no gene assigned.
- NAD + Retinol ⇌ H+ + NADH + Retinal in the cytosol. Retinol:NAD+ oxidoreductase (EC 1.1.1.105), encoded by NZ_CP004372_1_1499462_1498662.
- H+ + NADH + Propanal ⇌ NAD + Optal in the cytosol. Propane-1,3-diol:NAD+ 1-oxidoreductase (EC 1.1.1.1), no gene assigned.
- NAD + 2-phenylethanol ⇌ H+ + NADH + alpha-Tolualdehyde in the cytosol. Phenylethylalcohol:NAD+ oxidoreductase (EC 1.1.1.1), no gene assigned.
- NAD + Tyrosol ⇌ H+ + NADH + 4-Hydroxyphenylacetaldehyde in the cytosol. 4-Hydroxyphenylethanol:NAD+ oxidoreductase (EC 1.1.1.1), no gene assigned.
- NAD + 5beta-Cholestane-3alpha,7alpha,26-triol ⇌ H+ + NADH + 3alpha,7alpha-Dihydroxy-5beta-cholestan-26-al in the cytosol. rxn03282 (EC 1.1.1.1), no gene assigned.
- NAD + 3,4-Dihydroxyphenylethyleneglycol ⇌ H+ + NADH + 3,4-Dihydroxymandelaldehyde in the cytosol. 3,4-Dihydroxyphenylethyleneglycol:NAD+ oxidoreductase (EC 1.1.1.1), no gene assigned.
- NAD + Isoamyl alcohol ⇌ H+ + NADH + 3-Methylbutanal in the cytosol. 3-Methylbutanol:NAD(P) oxidoreductase (EC 1.1.1.1), no gene assigned.
- NAD + 1-Naphthalenemethanol ⇌ H+ + NADH + 1-Naphthaldehyde in the cytosol. 1-hydroxymethylnaphthalene:NAD+ oxidoreductase (EC 1.1.1.1), no gene assigned.
- NAD + (2-Naphthyl)methanol ⇌ H+ + NADH + 2-Naphthaldehyde in the cytosol. (2-naphthyl)methanol:NAD+ oxidoreductase (EC 1.1.1.1), no gene assigned.
- H+ + NADH + Chloral hydrate → H2O + NAD + Trichloroethanol in the cytosol. Trichloroethanol:NAD+ oxidoreductase (EC 1.1.1.1), no gene assigned.
- H+ + NADH + Aldophosphamide ⇌ NAD + Alcophosphamide in the cytosol. alcophosphamide:NAD+ oxidoreductase (EC 1.1.1.1), no gene assigned.
- NAD + 2-Phenyl-1,3-propanediol monocarbamate ⇌ H+ + NADH + 3-Carbamoyl-2-phenylpropionaldehyde in the cytosol. 2-phenyl-1,3-propanediol monocarbamate:NAD+ oxidoreductase (EC 1.1.1.1), no gene assigned.
- NAD + 4-Hydroxy-5-phenyltetrahydro-1,3-oxazin-2-one ⇌ H+ + NADH + 5-Phenyl-1,3-oxazinane-2,4-dione in the cytosol. 4-hydroxy-5-phenyltetrahydro-1,3-oxazin-2-one:NAD+ oxidoreductase (EC 1.1.1.1), no gene assigned.
- NAD + trans-3-Chloro-2-propene-1-ol ⇌ H+ + NADH + 3-Chloroallyl aldehyde in the cytosol. trans-3-Chloro-2-propene-1-ol:NAD+ oxidoreductase (EC 1.1.1.1), no gene assigned.
- NAD + cis-3-Chloro-2-propene-1-ol ⇌ H+ + NADH + cis-3-Chloroallyl aldehyde in the cytosol. cis-3-Chloro-2-propene-1-ol:NAD+ oxidoreductase (EC 1.1.1.1), no gene assigned.